One subsystem of Path2Models BMID000000141003, a genome-scale metabolic model of Treponema denticola (strain ATCC 35405 / CIP 103919 / DSM 14222): 17 reactions and 18 genes.
The model assigns no subsystems; reactions are grouped by the KEGG pathway of their KEGG reaction, so a group may be only a fragment of its pathway. Arrows are two-way because the pipeline did not curate directions.

1. 5-phosphoribosylamine:diphosphate phospho-alpha-D-ribosyltransferase (glutamate-amidating), EC 2.4.2.14
   H2O + L-glutamine zwitterion + 5-phosphoribosyl diphosphate <=> diphosphate(3-) + 5-phosphonato-D-ribosylaminium(1-) + L-glutamate  (intracellular)
   Genes: purF or MetaCyc_GJ7G_2449_MONOMER
   KEGG R01072

2. L-Glutamate:NADP+ oxidoreductase (transaminating), EC 1.4.1.13
   H(+) + 2-oxoglutarate + L-glutamine zwitterion + NADPH <=> NADP(+) + 2 L-glutamate  (intracellular)
   Genes: gltA or TDE_RS04785 or MetaCyc_GJ7G_1620_MONOMER or MetaCyc_GJ7G_414_MONOMER
   KEGG R00114

3. L-glutamate:NAD+ oxidoreductase (transaminating), EC 1.4.1.14
   H(+) + NADH(2-) + 2-oxoglutarate + L-glutamine zwitterion <=> NAD(+) + 2 L-glutamate  (intracellular)
   Genes: gltA or TDE_RS04785
   KEGG R00093

4. L-glutamate:NAD+ oxidoreductase (deaminating), EC 1.4.1.2, 1.4.1.3, 1.4.1.4
   H2O + NAD(+) + L-glutamate <=> H(+) + NADH(2-) + NH4(+) + 2-oxoglutarate  (intracellular)
   Genes: TDE_RS04785 or gltA
   KEGG R00243

5. L-Glutamate:NADP+ oxidoreductase (deaminating), EC 1.4.1.13, 1.4.1.2, 1.4.1.3, 1.4.1.4
   H2O + NADP(+) + L-glutamate <=> H(+) + NH4(+) + 2-oxoglutarate + NADPH  (intracellular)
   Genes: TDE_RS04785 or gltA or MetaCyc_GJ7G_1620_MONOMER or MetaCyc_GJ7G_414_MONOMER or MetaCyc_GJ7G_1011_MONOMER
   KEGG R00248

6. L-Aspartate:2-oxoglutarate aminotransferase, EC 2.6.1.1
   oxaloacetate + L-glutamate <=> 2-oxoglutarate + L-aspartate(1-)  (intracellular)
   Genes: MetaCyc_GJ7G_2452_MONOMER
   KEGG R00355

7. carbamoyl-phosphate:L-aspartate carbamoyltransferase, EC 2.1.3.2
   H(+) + N-carbamoyl-L-aspartate(2-) + phosphate <=> carbamoyl phosphate(2-) + L-aspartate(1-)  (intracellular)
   Genes: TDE_RS00645 or MetaCyc_GJ7G_130_MONOMER
   KEGG R01397

8. L-Aspartate ammonia-lyase, EC 3.5.1.38, 4.3.1.1
   NH4(+) + fumarate(2-) <=> L-aspartate(1-)  (intracellular)
   Genes: TDE_RS09450 or MetaCyc_GJ7G_2030_MONOMER
   KEGG R00490

9. L-aspartate:L-glutamine amido-ligase (AMP-forming), EC 6.3.5.4
   H2O + ATP + L-glutamine zwitterion + L-aspartate(1-) <=> H(+) + diphosphate(3-) + AMP + L-asparagine zwitterion + L-glutamate  (intracellular)
   Genes: gltA
   KEGG R00578

10. L-glutamine:D-fructose-6-phosphate isomerase (deaminating), EC 2.6.1.16
   L-glutamine zwitterion + beta-D-fructofuranose 6-phosphate(2-) <=> 2-ammonio-2-deoxy-D-glucopyranose 6-phosphate(1-) + L-glutamate  (intracellular)
   Genes: nagB or TDE_RS10750
   KEGG R00768

11. L-Glutamine amidohydrolase, EC 1.4.1.13, 1.4.7.1, 3.5.1.2, 3.5.1.38, 4.3.3.6, 6.3.5.4, 6.3.5.5
   H2O + L-glutamine zwitterion <=> NH4(+) + L-glutamate  (intracellular)
   Genes: MetaCyc_GJ7G_463_MONOMER or MetaCyc_GJ7G_1620_MONOMER or MetaCyc_GJ7G_414_MONOMER
   KEGG R00256

12. hydrogen-carbonate:L-glutamine amido-ligase (ADP-forming, carbamate-phosphorylating), EC 6.3.5.5
   H2O + 2 ATP + L-glutamine zwitterion + bicarbonate <=> 2 H(+) + carbamoyl phosphate(2-) + 2 ADP + L-glutamate + phosphate  (intracellular)
   KEGG R00575

13. Carbon-dioxide:ammonia ligase (ADP-forming,carbamate-phosphorylating), EC 6.3.4.16
   3 H(+) + carbamoyl phosphate(2-) + 2 ADP + phosphate <=> CO(2) + NH4(+) + H2O + 2 ATP  (intracellular)
   Genes: arcC
   KEGG R00149

14. L-Citrulline:L-aspartate ligase (AMP-forming), EC 6.3.4.5
   H(+) + diphosphate(3-) + AMP + (N(omega)-L-arginino)succinate(1-) <=> L-citrulline zwitterion + ATP + L-aspartate(1-)  (intracellular)
   KEGG R01954

15. IMP:L-aspartate ligase (GDP-forming), EC 6.3.4.4
   H(+) + IMP(2-) + L-aspartate(1-) + GTP <=> 2 H(+) + GDP(2-) + N(6)-(1,2-dicarboxylatoethyl)-AMP(4-) + phosphate  (intracellular)
   KEGG R01135

16. N6-(1,2-dicarboxyethyl)AMP AMP-lyase (fumarate-forming), EC 4.3.2.2
   AMP + fumarate(2-) <=> N(6)-(1,2-dicarboxylatoethyl)-AMP(4-)  (intracellular)
   Genes: TDE_RS07175 or MetaCyc_GJ7G_1522_MONOMER
   KEGG R01083

17. 2-(Nomega-L-arginino)succinate arginine-lyase (fumarate-forming), EC 4.3.2.1
   L-argininium(1+) + fumarate(2-) <=> (N(omega)-L-arginino)succinate(1-)  (intracellular)
   KEGG R01086

Genes: purF, MetaCyc_GJ7G_2449_MONOMER, TDE_RS07175, MetaCyc_GJ7G_1522_MONOMER, TDE_RS00645, MetaCyc_GJ7G_130_MONOMER, TDE_RS09450, MetaCyc_GJ7G_2030_MONOMER, gltA, TDE_RS04785, MetaCyc_GJ7G_1620_MONOMER, MetaCyc_GJ7G_414_MONOMER, MetaCyc_GJ7G_1011_MONOMER, nagB, TDE_RS10750, arcC, MetaCyc_GJ7G_463_MONOMER, MetaCyc_GJ7G_2452_MONOMER

Subsystem: Alanine, aspartate and glutamate metabolism